# Vitamin B6 metabolism - Campylobacter fetus subsp. venerealis cfvi03/293
KEGG pathway cfv00750
Organism: Campylobacter fetus subsp. venerealis cfvi03/293 (Prokaryotes > Bacteria > Campylobacterota > Campylobacter)
Genes are placed on KEGG's reference pathway by orthology. The organism may not use every step.
Class: Metabolism > Metabolism of cofactors and vitamins

[Pyridoxal phosphate biosynthesis, erythrose-4P => pyridoxal-P (module M00124, partly present)]
(1) D-Erythrose 4-phosphate <=> 4-Phospho-D-erythronate. Reaction R01825. No gene is listed for this step.
(2) 4-Phospho-D-erythronate <=> 2-Oxo-3-hydroxy-4-phosphobutanoate. Reaction R04210. No gene is listed for this step.
(3) 2-Oxo-3-hydroxy-4-phosphobutanoate <=> O-Phospho-4-hydroxy-L-threonine. O-Phospho-4-hydroxy-L-threonine + 2-Oxoglutarate <=> 2-Oxo-3-hydroxy-4-phosphobutanoate + L-Glutamate (R05085, EC 2.6.1.52). Catalysed by phosphoserine aminotransferase: serC (CFVI03293_0254).
(4) O-Phospho-4-hydroxy-L-threonine => 2-Amino-3-oxo-4-phosphonooxybutyrate. O-Phospho-4-hydroxy-L-threonine + NAD+ <=> 2-Amino-3-oxo-4-phosphonooxybutyrate + NADH + H+ (R05681, EC 1.1.1.262). Catalysed by 4-hydroxythreonine-4-phosphate dehydrogenase: pdxA (CFVI03293_0649).
(5) 2-Amino-3-oxo-4-phosphonooxybutyrate => 3-Amino-2-oxopropyl phosphate. 2-Amino-3-oxo-4-phosphonooxybutyrate <=> 3-Amino-2-oxopropyl phosphate + CO2 (R07406, EC 1.1.1.262). Catalysed by 4-hydroxythreonine-4-phosphate dehydrogenase: pdxA.
(6) 3-Amino-2-oxopropyl phosphate => Pyridoxine phosphate. 3-Amino-2-oxopropyl phosphate + 1-Deoxy-D-xylulose 5-phosphate <=> Pyridoxine phosphate + Orthophosphate + 2 H2O (R05838, EC 2.6.99.2). Catalysed by pyridoxine 5-phosphate synthase: pdxJ (CFVI03293_0648).
(7) Pyridoxine phosphate => Pyridoxal phosphate. Reaction R00278. No gene is listed for this step.

[Further reactions]
* O-Phospho-4-hydroxy-L-threonine => 4-Hydroxy-L-threonine. O-Phospho-4-hydroxy-L-threonine + H2O <=> 4-Hydroxy-L-threonine + Orthophosphate (R05086, EC 4.2.3.1). Catalysed by threonine synthase: thrC (CFVI03293_1036).
